AGORA2 Bacteroides vulgatus ERR2230128: Vitamin B6 metabolism
Organism: Bacteroides vulgatus ERR2230128
10 reactions and 7 genes.

1. Erythrose 4-phosphate dehydrogenase, EC 1.2.1.72
   D-Erythrose 4-phosphate + H2O + NAD+ <-> 4-Phospho-D-erythronate + 2 H+ + NADH  (cytosol)
   Genes: ERR2230128.contigs.RAST.CDS.2252
   MetaNetX MNXR1822

2. Erythronate 4-phosphate (4per) dehydrogenase, EC 1.1.1.290
   4-Phospho-D-erythronate + NAD+ <-> H+ + NADH + 2-Oxo-3-hydroxy-4-phosphobutanoate  (cytosol)
   Genes: ERR2230128.contigs.RAST.CDS.3005
   MetaNetX MNXR4160

3. O-Phospho-4-hydroxy-L-threonine:2-oxoglutarate aminotransferase, EC 2.6.1.52
   L-glutamate + 2-Oxo-3-hydroxy-4-phosphobutanoate <-> 2-Oxoglutarate + O-Phospho-4-hydroxy-L-threonine  (cytosol)
   Genes: ERR2230128.contigs.RAST.CDS.2552
   MetaNetX MNXR32039

4. 4-Hydroxy-L-threonine synthase, EC 4.2.3.1
   H2O + O-Phospho-4-hydroxy-L-threonine -> 4-Hydroxy-L-threonine + phosphate  (cytosol)
   Genes: ERR2230128.contigs.RAST.CDS.4042
   MetaNetX MNXR239

5. NAD-dependent threonine 4-phosphate dehydrogenase, EC 1.1.1.262
   NAD+ + O-Phospho-4-hydroxy-L-threonine <-> 2-Amino-3-oxo-4-phosphonooxybutyrate + H+ + NADH  (cytosol)
   Genes: ERR2230128.contigs.RAST.CDS.3844
   MetaNetX MNXR85368

6. pyridoxine 5-phosphate synthase, EC 2.6.99.2
   3-Amino-2-oxopropyl phosphate + 1-deoxy-D-xylulose 5-phosphate -> 2 H2O + H+ + Pyridoxine 5-phosphate + phosphate  (cytosol)
   Genes: ERR2230128.contigs.RAST.CDS.2423
   MetaNetX MNXR8716

7. Pyridoxine biosynthesis glutamine amidotransferase, EC 2.4.2.-
   Glyceraldehyde 3-phosphate + L-glutamine + D-ribulose 5-phosphate(2-) -> L-glutamate + 3 H2O + H+ + phosphate + Pyridoxal 5-phosphate  (cytosol)
   MetaNetX MNXR79873

8. Pyridoxamine Kinase, EC 2.7.1.35
   ATP + Pyridoxamine -> ADP + H+ + Pyridoxamine 5-phosphate  (cytosol)
   Genes: ERR2230128.contigs.RAST.CDS.1990
   Rhea 25107; KEGG R02493; MetaNetX MNXR103357

9. Pyridoxal Kinase, EC 2.7.1.35
   ATP + Pyridoxal -> ADP + H+ + Pyridoxal 5-phosphate  (cytosol)
   Genes: ERR2230128.contigs.RAST.CDS.1990
   Rhea 10227; KEGG R00174; MetaNetX MNXR103361

10. Pyridoxine Kinase, EC 2.7.1.35
   ATP + Pyridoxine -> ADP + H+ + Pyridoxine 5-phosphate  (cytosol)
   Genes: ERR2230128.contigs.RAST.CDS.1990
   Rhea 25111; KEGG R01909; MetaNetX MNXR103362